NP_bin_50_pep (JianfengLiu1/Biohydrogen_GEMs_iMeta): Threonine and Lysine Metabolism
Organism: an organism or community that the file does not name
13 reactions and 5 genes.
The model file names no subsystems; reactions are grouped by the subsystem or pathway that their identifiers have in BiGG, VMH, KEGG or MetaCyc, so a group may be only a fragment of its pathway.

1. Aspartate kinase, EC 2.7.2.4
   L-Aspartate + ATP <-> 4-Phospho-L-aspartate + ADP  (cytosol)
   Genes: NP_bin_50_GM000726

2. L-allo-threonine dehydrogenase, EC 1.1.1.381
   L-Allo-threonine + NADP+ <-> L-2-Amino-3-oxobutanoate + H+ + NADPH  (cytosol)

3. Homoserine dehydrogenase (NADPH), EC 1.1.1.3
   L-Homoserine + NADP+ <-> L-Aspartate 4-semialdehyde + H+ + NADPH  (cytosol)
   Genes: NP_bin_50_GM000727

4. Dihydrodipicolinate synthase
   L-Aspartate 4-semialdehyde + Pyruvate -> 2,3-Dihydrodipicolinate + 2 H2O + H+  (cytosol)
   Genes: NP_bin_50_GM000038

5. Dihydrodipicolinate reductase (NADPH), EC 1.3.1.26
   2,3-Dihydrodipicolinate + H+ + NADPH -> NADP+ + 2,3,4,5-Tetrahydrodipicolinate  (cytosol)

6. Tetrahydrodipicolinate succinylase, EC 2.3.1.117
   H2O + Succinyl-CoA + 2,3,4,5-Tetrahydrodipicolinate -> CoA + N-Succinyl-2-L-amino-6-oxoheptanedioate  (cytosol)

7. Succinyldiaminopimelate transaminase, EC 2.6.1.17
   2-Oxoglutarate + N-Succinyl-LL-2,6-diaminoheptanedioate <-> L-Glutamate + N-Succinyl-2-L-amino-6-oxoheptanedioate  (cytosol)

8. Succinyl-diaminopimelate desuccinylase, EC 3.5.1.18
   H2O + N-Succinyl-LL-2,6-diaminoheptanedioate -> LL-2,6-Diaminoheptanedioate + Succinate  (cytosol)

9. Diaminopimelate epimerase, EC 5.1.1.7
   LL-2,6-Diaminoheptanedioate <-> Meso-2,6-Diaminoheptanedioate  (cytosol)
   Genes: NP_bin_50_GM000408

10. Diaminopimelate decarboxylase, EC 4.1.1.20
   Meso-2,6-Diaminoheptanedioate + H+ -> CO2 + L-Lysine  (cytosol)

11. Threonine aldolase, EC 4.1.2.48, 4.1.2.5
   L-Threonine -> Acetaldehyde + Glycine  (cytosol)
   Genes: NP_bin_50_GM000498

12. L-allo-Threonine Aldolase
   L-Allo-threonine -> Acetaldehyde + Glycine  (cytosol)
   Genes: NP_bin_50_GM000498

13. Homoserine kinase, EC 2.7.1.39
   L-Homoserine + ATP -> O-Phospho-L-homoserine + ADP + H+  (cytosol)